One subsystem of Lactobacillus helveticus CIRM-BIA 104 (Tjmoutinho/Lactobacillus), a genome-scale metabolic model of Lactobacillus helveticus: 6 reactions and 6 genes.
The model file names no subsystems; reactions are grouped by the subsystem or pathway that their identifiers have in BiGG, VMH, KEGG or MetaCyc, so a group may be only a fragment of its pathway.

1. D-xylose aldose-ketose-isomerase, EC 5.3.1.5
   Xylose <-> D-Lyxulose  (cytosol)
   Genes: 1226333_._3_._peg_._1845

2. UTP:alpha-D-glucose-1-phosphate uridylyltransferase, EC 2.7.7.9
   UTP + Glucose-1-phosphate <-> PPi + UDP-glucose  (cytosol)
   Genes: 1226333_._3_._peg_._2069

3. L-ribulose-5-phosphate 3-epimerase, EC 5.-.-.-, 5.1.3.1, 5.1.3.22
   L-ribulose-5-phosphate <-> L-Xylulose 5-phosphate  (cytosol)
   Genes: 1226333_._3_._peg_._2026

4. L-Arabitol:NADP+ 1-oxidoreductase, EC 1.1.1.21
   NADP + L-Lyxitol <-> NADPH + H+ + L-Arabinose  (cytosol)
   Genes: 1226333_._3_._peg_._1439

5. L-Arabinose aldose-ketose-isomerase, EC 5.3.1.4
   L-Arabinose <-> L-Ribulose  (cytosol)
   Genes: 1226333_._3_._peg_._66

6. L-xylulose 1-phosphate glycolaldehyde-lyase (glycerone-phosphate-forming), EC 4.1.2.19
   L-Xylulose 1-phosphate <-> Glycerone-phosphate + Glycolaldehyde  (cytosol)
   Genes: 1226333_._3_._peg_._2169

Subsystem: Pentose and glucuronate interconversions